One subsystem of Lactobacillus casei strain P5 (Tjmoutinho/Lactobacillus), a genome-scale metabolic model of Lacticaseibacillus casei: 10 reactions and 19 genes.
The model file names no subsystems; reactions are grouped by the subsystem or pathway that their identifiers have in BiGG, VMH, KEGG or MetaCyc, so a group may be only a fragment of its pathway.

reaction | equation | compartment | EC | gene rule | PMID
(R)-Lactate:ferricytochrome-c 2-oxidoreductase | 2 Cytochrome c3+ + D-Lactate <=> Pyruvate + 2 H+ + 2 Cytochrome c2+ | cytosol | 1.1.2.4 | 1582__SBML_DOTgSBML_DOT__peg_._1016 or 1582__SBML_DOTgSBML_DOT__peg_._1931 | -
Pyruvate:oxygen 2-oxidoreductase (phosphorylating) | O2 + Phosphate + Pyruvate + H+ => CO2 + H2O2 + Acetylphosphate | cytosol | 1.2.3.3 | 1582__SBML_DOTgSBML_DOT__peg_._1914 or 1582__SBML_DOTgSBML_DOT__peg_._2889 | -
(R)-Lactate:NAD+ oxidoreductase | NAD + D-Lactate <=> NADH + Pyruvate + H+ | cytosol | 1.1.1.28 | (1582__SBML_DOTgSBML_DOT__peg_._1016 or 1582__SBML_DOTgSBML_DOT__peg_._1931) or (1582__SBML_DOTgSBML_DOT__peg_._1016 or 1582__SBML_DOTgSBML_DOT__peg_._1931) | -
(S)-Lactate:ferricytochrome-c 2-oxidoreductase | 2 Cytochrome c3+ + L-Lactate <=> Pyruvate + 2 H+ + 2 Cytochrome c2+ | cytosol | 1.1.2.3 | 1582__SBML_DOTgSBML_DOT__peg_._1182 or 1582__SBML_DOTgSBML_DOT__peg_._256 or 1582__SBML_DOTgSBML_DOT__peg_._2981 or 1582__SBML_DOTgSBML_DOT__peg_._3055 | -
ATP:pyruvate,phosphate phosphotransferase | ATP + Phosphate + Pyruvate <=> PPi + AMP + Phosphoenolpyruvate + 2 H+ | cytosol | 2.7.9.1 | 1582__SBML_DOTgSBML_DOT__peg_._357 | -
Acetyl-CoA:formate C-acetyltransferase | Acetyl-CoA + Formate <=> CoA + Pyruvate | cytosol | 2.3.1.54 | 1582__SBML_DOTgSBML_DOT__peg_._1426 or 1582__SBML_DOTgSBML_DOT__peg_._1425 | -
oxaloacetate carboxy-lyase (pyruvate-forming) | Oxaloacetate + H+ => CO2 + Pyruvate | cytosol | 1.1.1.38, 1.1.1.40, 4.1.1.112 | 1582__SBML_DOTgSBML_DOT__peg_._814 or 1582__SBML_DOTgSBML_DOT__peg_._823 or 1582__SBML_DOTgSBML_DOT__peg_._822 or 1582__SBML_DOTgSBML_DOT__peg_._767 | -
(S)-malate:NAD+ oxidoreductase (decarboxylating) | NAD + L-Malate => NADH + CO2 + Pyruvate | cytosol | 1.1.1.38, 1.1.1.39 | 1582__SBML_DOTgSBML_DOT__peg_._1300 | -
(S)-Malate:NADP+ oxidoreductase(oxaloacetate-decarboxylating) | NADP + L-Malate => NADPH + CO2 + Pyruvate | cytosol | 1.1.1.40 | 1582__SBML_DOTgSBML_DOT__peg_._640 | -
(S)-lactate acetaldehyde-lyase (formate-forming) | L-Lactate <=> Formate + Acetaldehyde | cytosol | 4.1.2.36 | 1582__SBML_DOTgSBML_DOT__peg_._1777 or 1582__SBML_DOTgSBML_DOT__peg_._708 | -

Subsystem: Pyruvate metabolism